One subsystem of GCA_002959915.1 (dienerlab/2026_strain_course), a genome-scale metabolic model of an organism or community that the file does not name: 9 reactions and 8 genes.

1. hydrogen-carbonate:L-glutamine amido-ligase (ADP-forming, carbamate-phosphorylating), EC 6.3.5.5
   H2O + 2 ATP + L-Glutamine + H2CO3 => Phosphate + 2 H+ + 2 ADP + L-Glutamate + Carbamoylphosphate  (cytosol)
   Genes: PPDE01000011_1_35 and PPDE01000011_1_36
   KEGG R00575; MetaNetX MNXR96485

2. Acetyl-CoA:L-glutamate N-acetyltransferase, EC 2.3.1.1
   L-Glutamate + Acetyl-CoA => H+ + CoA + N-Acetyl-L-glutamate  (cytosol)
   Genes: PPDE01000003_1_127
   KEGG R00259; MetaNetX MNXR95259

3. ATP:N-acetyl-L-glutamate 5-phosphotransferase, EC 2.7.2.8
   ATP + N-Acetyl-L-glutamate <=> ADP + n-acetylglutamyl-phosphate  (cytosol)
   Genes: PPDE01000010_1_16
   KEGG R02649; MetaNetX MNXR95256

4. N-acetyl-L-glutamate-5-semialdehyde:NADP+ 5-oxidoreductase (phosphrylating), EC 1.2.1.38
   Phosphate + NADP + 2-Acetamido-5-oxopentanoate <=> H+ + NADPH + n-acetylglutamyl-phosphate  (cytosol)
   Genes: PPDE01000010_1_17
   KEGG R03443; MetaNetX MNXR95530

5. N2-Acetyl-L-ornithine:2-oxoglutarate aminotransferase, EC 2.6.1.11
   2-Oxoglutarate + N-Acetylornithine <=> L-Glutamate + 2-Acetamido-5-oxopentanoate  (cytosol)
   Genes: PPDE01000010_1_15
   KEGG R02283; MetaNetX MNXR95388

6. Carbamoyl-phosphate:L-ornithine carbamoyltransferase, EC 2.1.3.3
   Carbamoylphosphate + Ornithine => Phosphate + H+ + Citrulline  (cytosol)
   Genes: PPDE01000010_1_18
   KEGG R01398; MetaNetX MNXR102137

7. L-Citrulline:L-aspartate ligase (AMP-forming), EC 6.3.4.5
   ATP + L-Aspartate + Citrulline => PPi + 2 H+ + AMP + L-Argininosuccinate  (cytosol)
   Genes: PPDE01000003_1_126
   MetaNetX MNXR95949

8. 2-(Nomega-L-arginino)succinate arginine-lyase (fumarate-forming), EC 4.3.2.1
   L-Argininosuccinate <=> Fumarate + L-Arginine  (cytosol)
   Genes: PPDE01000003_1_127
   MetaNetX MNXR95948

9. rxn07456, EC 6.3.5.5
   NH3 + 2 ATP + H2CO3 => Phosphate + 2 H+ + 2 ADP + Carbamoylphosphate  (cytosol)
   Genes: PPDE01000011_1_35 and PPDE01000011_1_36
   KEGG R07641; MetaNetX MNXR96486

Genes: PPDE01000003_1_127, PPDE01000011_1_35, PPDE01000011_1_36, PPDE01000010_1_18, PPDE01000003_1_126, PPDE01000010_1_15, PPDE01000010_1_16, PPDE01000010_1_17

Subsystem: L-arginine biosynthesis I (via L-ornithine)